Glycosaminoglycan degradation in Acetobacter pasteurianus IFO 3283-01-42C
Subsystem of Path2Models BMID000000141666, a genome-scale metabolic model of Acetobacter pasteurianus IFO 3283-01-42C. It holds 2 reactions and 1 gene.
The model assigns no subsystems; reactions are grouped by the KEGG pathway of their KEGG reaction, so a group may be only a fragment of its pathway. Arrows are two-way because the pipeline did not curate directions.

1. R07809_c, EC 3.2.1.52
   H2O + MNXM9280 ⇌ N-acetyl-D-galactosamine + MNXM9325  (intracellular)
   Genes: APA42C_04270
   KEGG R07809

2. R07810_c, EC 3.2.1.52
   H2O + MNXM7904 ⇌ N-acetyl-D-galactosamine + MNXM9325  (intracellular)
   Genes: APA42C_04270
   KEGG R07810